# Cardiolipin Biosynthesis CL(11:0/a-21:0/i-22:0/a-25:0) (SMP0186629)

Organism: Homo sapiens
Category: Metabolite Pathway / Metabolic

## Summary
Cardiolipin (CL) is an important component of the inner mitochondrial membrane where it constitutes about 20% of the total lipid composition. It is essential for the optimal function of numerous enzymes that are involved in mitochondrial energy metabolism (Wikipedia). Cardiolipin biosynthesis occurs mainly in the mitochondria, but there also exists an alternative synthesis route for CDP-diacylglycerol that takes place in the endoplasmic reticulum. This second route may supplement this pathway. All membrane-localized enzymes are coloured dark green in the image. First, dihydroxyacetone phosphate (or glycerone phosphate) from glycolysis is used by the cytosolic enzyme glycerol-3-phosphate dehydrogenase [NAD(+)] to synthesize sn-glycerol 3-phosphate. Second, the mitochondrial outer membrane enzyme glycerol-3-phosphate acyltransferase esterifies an acyl-group to the sn-1 position of sn-glycerol 3-phosphate to form 1-acyl-sn-glycerol 3-phosphate (lysophosphatidic acid or LPA). Third, the enzyme 1-acyl-sn-glycerol-3-phosphate acyltransferase converts LPA into phosphatidic acid (PA or 1,2-diacyl-sn-glycerol 3-phosphate) by esterifying an acyl-group to the sn-2 position of the glycerol backbone. PA is then transferred to the inner mitochondrial membrane to continue cardiolipin synthesis. Fourth, magnesium-dependent phosphatidate cytidylyltransferase catalyzes the conversion of PA into CDP-diacylglycerol. Fifth, CDP-diacylglycerol--glycerol-3-phosphate 3-phosphatidyltransferase synthesizes phosphatidylglycerophosphate (PGP). Sixth, phosphatidylglycerophosphatase and protein-tyrosine phosphatase dephosphorylates PGP to form phosphatidylglycerol (PG). Last, cardiolipin synthase catalyzes the synthesis of cardiolipin by transferring a phosphatidyl group from a second CDP-diacylglycerol to PG. It requires a divalent metal cation cofactor.

## Proteins
Glycerol-3-phosphate dehydrogenase [NAD(+)], cytoplasmic (GPD1, P21695); 1-Acyl-sn-glycerol-3-phosphate acyltransferase epsilon (AGPAT5, Q9NUQ2); Phosphatidate cytidylyltransferase 2 (CDS2, O95674); CDP-diacylglycerol--glycerol-3-phosphate 3-phosphatidyltransferase, mitochondrial (PGS1, Q32NB8); Phosphatidylglycerophosphatase and protein-tyrosine phosphatase 1 (PTPMT1, Q8WUK0); Cardiolipin synthase (CRLS1, Q9UJA2); Glycerol-3-phosphate acyltransferase

## Genes in the diagram
GPAM

## Metabolites
Anteisoheneicosanoyl-CoA; CDP-DG(i-22:0/a-25:0); Coenzyme A; Cytidine monophosphate; Cytidine triphosphate; Dihydroxyacetone phosphate; Glycerol 3-phosphate; Hydrogen Ion; NAD; NADH; PG(16:0/16:0); Phosphate; Pyrophosphate; Undecanoyl-CoA; Water

## Reactions among these elements
1. Dihydroxyacetone phosphate + NADH => Glycerol 3-phosphate + NAD; catalyst: Glycerol-3-phosphate dehydrogenase [NAD(+)], cytoplasmic (GPD1)

## References
PMID 16678169, PMID 21173190, PMID 22409430, PMID 16460752, PMID 24549054, PMID 7772607, PMID 14702039, PMID 17974005